Vitamin B6 metabolism in Fusobacterium nucleatum
Subsystem of 851.301 (emmamglass/PATHGENN), a genome-scale metabolic model of Fusobacterium nucleatum. It holds 3 reactions and 2 genes.
The model file names no subsystems; reactions are grouped by the subsystem or pathway that their identifiers have in BiGG, VMH, KEGG or MetaCyc, so a group may be only a fragment of its pathway.
Gene identifiers with a prefix, such as fhw:RN87_06590, appear to be sequence matches in KEGG and can belong to other species.

1. O-Phospho-4-hydroxy-L-threonine phospho-lyase (adding water) (rxn03446_c), EC 4.2.3.1
   4-(Phosphonooxy)-threonine + H2O → 4-Hydroxy-L-threonine + Phosphate  (cytosol)
   Genes: fhw:RN87_06590

2. NAD-dependent threonine 4-phosphate dehydrogenase (rxn03951_c), EC 1.1.1.262
   NAD + 4-(Phosphonooxy)-threonine ⇌ 2-Amino-3-oxo-4-phosphonooxybutyrate + NADH + H+  (cytosol)
   Genes: rhk:Kim5_PC00514

3. rxn05116 (rxn05116_c)
   H+ + 2-Amino-3-oxo-4-phosphonooxybutyrate → 3-Amino-2-oxopropyl phosphate + CO2  (cytosol)
   Genes: rhk:Kim5_PC00514